A KEGG organism pathway
Organism: Treponema parvum (Prokaryotes > Bacteria > Spirochaetota > Treponema)
Genes are placed on KEGG's reference pathway by orthology. The organism may not use every step.

Reaction sequence 1
Step 1: 3-Phospho-D-glycerate => 3-Phosphonooxypyruvate. 3-Phospho-D-glycerate + NAD+ <=> 3-Phosphonooxypyruvate + NADH + H+ (R01513, EC 1.1.1.95). Catalysed by D-3-phosphoglycerate dehydrogenase / 2-oxoglutarate reductase: HRQ91_00390.
Step 2: 3-Phosphonooxypyruvate => O-Phospho-L-serine. O-Phospho-L-serine + 2-Oxoglutarate <=> 3-Phosphonooxypyruvate + L-Glutamate (R04173, EC 2.6.1.52). Catalysed by phosphoserine aminotransferase: serC (HRQ91_00385).
Step 3: O-Phospho-L-serine => L-Serine. O-Phospho-L-serine + H2O <=> L-Serine + Orthophosphate (R00582, EC 3.1.3.3). Catalysed by phosphoserine / homoserine phosphotransferase: thrH (HRQ91_08330).

Reaction sequence 2
Step 1: Oxaloacetate + Acetyl-CoA <=> Citrate. Citrate + CoA <=> Acetyl-CoA + H2O + Oxaloacetate (R00351, EC 2.3.3.1). Catalysed by citrate synthase: HRQ91_08345.
Step 2: Citrate => Isocitrate. Citrate <=> cis-Aconitate + H2O (R01325, EC 4.2.1.3). Catalysed by aconitate hydratase: HRQ91_08105. Then: Isocitrate <=> cis-Aconitate + H2O (R01900, EC 4.2.1.3). Catalysed by aconitate hydratase: HRQ91_08105. Alternatively: Citrate <=> Isocitrate (R01324, EC 4.2.1.3). Catalysed by aconitate hydratase: HRQ91_08105.
Step 3: Isocitrate => 2-Oxoglutarate. Isocitrate + NADP+ <=> Oxalosuccinate + NADPH + H+ (R01899, EC 1.1.1.42). Catalysed by isocitrate dehydrogenase: HRQ91_08100. Then: Oxalosuccinate <=> 2-Oxoglutarate + CO2 (R00268, EC 1.1.1.42). Catalysed by isocitrate dehydrogenase: HRQ91_08100. Alternatively: Isocitrate + NADP+ <=> 2-Oxoglutarate + CO2 + NADPH + H+ (R00267, EC 1.1.1.42). Catalysed by isocitrate dehydrogenase: HRQ91_08100.

Reaction sequence 3
Step 1: L-Serine => O-Acetyl-L-serine. L-Serine + Acetyl-CoA <=> O-Acetyl-L-serine + CoA (R00586, EC 2.3.1.30). Catalysed by serine O-acetyltransferase: HRQ91_01470.
Step 2: O-Acetyl-L-serine + Hydrogen sulfide => L-Cysteine. O-Acetyl-L-serine + Hydrogen sulfide <=> L-Cysteine + Acetate (R00897, EC 2.5.1.47). Catalysed by cysteine synthase: cysK (HRQ91_06990).

Reaction sequence 4
Step 1: Acetyl-CoA <=> Acetyl phosphate. Acetyl-CoA + Orthophosphate <=> CoA + Acetyl phosphate (R00230, EC 2.3.1.8). Catalysed by phosphate acetyltransferase: pta (HRQ91_03845).
Step 2: Acetyl phosphate <=> Acetate. ATP + Acetate <=> ADP + Acetyl phosphate (R00315, EC 2.7.2.1). Catalysed by acetate kinase: HRQ91_09995.

Reaction sequence 5 (genes listed for only part of it)
Step 1: alpha-D-Glucose => alpha-D-Glucose 6-phosphate. ATP + alpha-D-Glucose <=> ADP + alpha-D-Glucose 6-phosphate (R01786, EC 2.7.1.1). Catalysed by hexokinase: HRQ91_04050.
Step 2: alpha-D-Glucose 6-phosphate <=> D-Fructose 6-phosphate (R13199, EC 5.3.1.9). Catalysed by glucose-6-phosphate isomerase: HRQ91_10230.
Step 3: D-Fructose 6-phosphate => D-Fructose 1,6-bisphosphate. ATP + D-Fructose 6-phosphate <=> ADP + D-Fructose 1,6-bisphosphate (R00756, EC 2.7.1.11). Catalysed by 6-phosphofructokinase 1: HRQ91_01415; ATP-dependent phosphofructokinase / diphosphate-dependent phosphofructokinase: HRQ91_11455.
Step 4: D-Fructose 1,6-bisphosphate <=> Glycerone phosphate + D-Glyceraldehyde 3-phosphate (R01068, EC 4.1.2.13). Catalysed by fructose-bisphosphate aldolase, class II: HRQ91_03235.
Step 5: Glycerone phosphate <=> D-Glyceraldehyde 3-phosphate. D-Glyceraldehyde 3-phosphate <=> Glycerone phosphate (R01015, EC 5.3.1.1). Catalysed by triosephosphate isomerase (TIM): HRQ91_08450.
Step 6: D-Glyceraldehyde 3-phosphate <=> 3-Phospho-D-glyceroyl phosphate. D-Glyceraldehyde 3-phosphate + Orthophosphate + NAD+ <=> 3-Phospho-D-glyceroyl phosphate + NADH + H+ (R01061, EC 1.2.1.12). Catalysed by glyceraldehyde 3-phosphate dehydrogenase (phosphorylating): gap (HRQ91_08495).
Step 7: 3-Phospho-D-glyceroyl phosphate <=> 3-Phospho-D-glycerate. ATP + 3-Phospho-D-glycerate <=> ADP + 3-Phospho-D-glyceroyl phosphate (R01512, EC 2.7.2.3). Catalysed by phosphoglycerate kinase: HRQ91_08455.
Step 8: 3-Phospho-D-glycerate <=> 2-Phospho-D-glycerate. 2-Phospho-D-glycerate <=> 3-Phospho-D-glycerate (R01518, EC 5.4.2.11). Catalysed by 2,3-bisphosphoglycerate-dependent phosphoglycerate mutase: gpmA (HRQ91_07285).
Step 9: 2-Phospho-D-glycerate <=> Phosphoenolpyruvate. 2-Phospho-D-glycerate <=> Phosphoenolpyruvate + H2O (R00658, EC 4.2.1.11). Catalysed by enolase 1/2/3: eno (HRQ91_08820).
Step 10: Phosphoenolpyruvate => Pyruvate. Reaction R00200. No gene is listed for this step.

Reaction sequence 6 (genes listed for only part of it)
Step 1: CO2 + D-Ribulose 1,5-bisphosphate => 3-Phospho-D-glycerate. Reaction R00024. No gene is listed for this step.
Step 2: 3-Phospho-D-glycerate <=> 3-Phospho-D-glyceroyl phosphate. Reaction R01512 (HRQ91_08455), as in step 7 of reaction sequence 5.
Step 3: 3-Phospho-D-glyceroyl phosphate <=> D-Glyceraldehyde 3-phosphate. Reaction R01061 (gap), as in step 6 of reaction sequence 5.
Step 4: D-Glyceraldehyde 3-phosphate <=> Glycerone phosphate. Reaction R01015 (HRQ91_08450), as in step 5 of reaction sequence 5.
Step 5: D-Glyceraldehyde 3-phosphate + Glycerone phosphate <=> D-Fructose 1,6-bisphosphate. Reaction R01068 (HRQ91_03235), as in step 4 of reaction sequence 5.
Step 6: D-Fructose 1,6-bisphosphate => D-Fructose 6-phosphate. Reaction R00762. No gene is listed for this step.
Step 7: D-Fructose 6-phosphate + D-Glyceraldehyde 3-phosphate <=> D-Erythrose 4-phosphate + D-Xylulose 5-phosphate (R01067, EC 2.2.1.1). Catalysed by transketolase: tkt (HRQ91_01745), HRQ91_01955, HRQ91_01960, HRQ91_05975, HRQ91_05980, HRQ91_08690, HRQ91_08695.
Step 8: D-Erythrose 4-phosphate + Glycerone phosphate => Sedoheptulose 1,7-bisphosphate. Sedoheptulose 1,7-bisphosphate <=> Glycerone phosphate + D-Erythrose 4-phosphate (R01829, EC 4.1.2.13). Catalysed by fructose-bisphosphate aldolase, class II: HRQ91_03235.
Step 9: From the product of step 7: D-Erythrose 4-phosphate + D-Fructose 6-phosphate <=> Sedoheptulose 7-phosphate + D-Glyceraldehyde 3-phosphate. Reaction R08575. No gene is listed for this step.
Step 10: From the product of step 8: Sedoheptulose 1,7-bisphosphate => Sedoheptulose 7-phosphate. Reaction R01845. No gene is listed for this step.
Step 11: Sedoheptulose 7-phosphate + D-Glyceraldehyde 3-phosphate <=> D-Ribose 5-phosphate + D-Xylulose 5-phosphate (R01641, EC 2.2.1.1). Catalysed by transketolase: tkt, HRQ91_01955, HRQ91_01960, HRQ91_05975, HRQ91_05980, HRQ91_08690, HRQ91_08695.
Step 12: D-Ribose 5-phosphate <=> D-Ribulose 5-phosphate (R01056, EC 5.3.1.6). Catalysed by ribose 5-phosphate isomerase A: rpiA (HRQ91_10200).
Step 13: From the product of step 11: D-Xylulose 5-phosphate <=> D-Ribulose 5-phosphate. D-Ribulose 5-phosphate <=> D-Xylulose 5-phosphate (R01529, EC 5.1.3.1). Catalysed by ribulose-phosphate 3-epimerase: rpe (HRQ91_08560), HRQ91_10425.
Step 14: D-Ribulose 5-phosphate => D-Ribulose 1,5-bisphosphate. Reaction R01523. No gene is listed for this step.

Reaction sequence 7 (genes listed for only part of it)
Step 1: beta-D-Glucose 6-phosphate => D-Glucono-1,5-lactone 6-phosphate. Reaction R02736 or R10907. No gene is listed for this step.
Step 2: D-Glucono-1,5-lactone 6-phosphate => 6-Phospho-D-gluconate. Reaction R02035. No gene is listed for this step.
Step 3: 6-Phospho-D-gluconate => D-Ribulose 5-phosphate. 6-Phospho-D-gluconate + NADP+ <=> D-Ribulose 5-phosphate + CO2 + NADPH + H+ (R01528, EC 1.1.1.44). Catalysed by 6-phosphogluconate dehydrogenase: HRQ91_10890. Alternatively: 6-Phospho-D-gluconate + NAD+ <=> D-Ribulose 5-phosphate + CO2 + NADH + H+ (R10221, EC 1.1.1.343). Catalysed by 6-phosphogluconate dehydrogenase: HRQ91_10890.
Step 4: D-Ribulose 5-phosphate <=> D-Xylulose 5-phosphate. Reaction R01529 (rpe, HRQ91_10425), as in step 13 of reaction sequence 6.
Step 5: From the product of step 3: D-Ribulose 5-phosphate <=> D-Ribose 5-phosphate. Reaction R01056 (rpiA), as in step 12 of reaction sequence 6.
Step 6: D-Ribose 5-phosphate + D-Xylulose 5-phosphate <=> Sedoheptulose 7-phosphate + D-Glyceraldehyde 3-phosphate. Reaction R01641 (tkt, HRQ91_01955, HRQ91_01960, HRQ91_05975, HRQ91_05980, HRQ91_08690, HRQ91_08695), as in step 11 of reaction sequence 6.
Step 7: Sedoheptulose 7-phosphate + D-Glyceraldehyde 3-phosphate <=> D-Erythrose 4-phosphate + D-Fructose 6-phosphate. Reaction R08575. No gene is listed for this step.
Step 8: D-Erythrose 4-phosphate + D-Xylulose 5-phosphate <=> D-Fructose 6-phosphate + D-Glyceraldehyde 3-phosphate. Reaction R01067 (tkt, HRQ91_01955, HRQ91_01960, HRQ91_05975, HRQ91_05980, HRQ91_08690, HRQ91_08695), as in step 7 of reaction sequence 6.
Step 9: D-Fructose 6-phosphate <=> alpha-D-Glucose 6-phosphate. Reaction R13199 (HRQ91_10230), as in step 2 of reaction sequence 5.
Step 10: alpha-D-Glucose 6-phosphate <=> beta-D-Glucose 6-phosphate (R02739, EC 5.3.1.9). Catalysed by glucose-6-phosphate isomerase: HRQ91_10230.

Reaction sequence 8 (genes listed for only part of it)
Step 1: D-Gluconic acid => 2-Dehydro-3-deoxy-D-gluconate. Reaction R01538. No gene is listed for this step.
Step 2: 2-Dehydro-3-deoxy-D-gluconate => 2-Dehydro-3-deoxy-6-phospho-D-gluconate. ATP + 2-Dehydro-3-deoxy-D-gluconate <=> ADP + 2-Dehydro-3-deoxy-6-phospho-D-gluconate (R01541, EC 2.7.1.45). Catalysed by 2-dehydro-3-deoxygluconokinase: HRQ91_03500, HRQ91_10765.
Step 3: 2-Dehydro-3-deoxy-6-phospho-D-gluconate <=> D-Glyceraldehyde 3-phosphate + Pyruvate (R05605, EC 4.1.2.14). Catalysed by 2-dehydro-3-deoxyphosphogluconate aldolase / (4S)-4-hydroxy-2-oxoglutarate aldolase: HRQ91_02700, eda (HRQ91_03900), eda (HRQ91_09820).
Step 4: D-Glyceraldehyde 3-phosphate <=> 3-Phospho-D-glyceroyl phosphate. Reaction R01061 (gap), as in step 6 of reaction sequence 5.
Step 5: 3-Phospho-D-glyceroyl phosphate <=> 3-Phospho-D-glycerate. Reaction R01512 (HRQ91_08455), as in step 7 of reaction sequence 5.

Further reactions
Succinate <=> Fumarate. Quinone + Succinate <=> Hydroquinone + Fumarate (R02164, EC 1.3.5.1). Catalysed by succinate dehydrogenase flavoprotein subunit: HRQ91_01015.
Fumarate <=> (S)-Malate. (S)-Malate <=> Fumarate + H2O (R01082, EC 4.2.1.2). Catalysed by fumarate hydratase, class II: fumC (HRQ91_08210).
Acetyl-CoA <=> Pyruvate. 2 Reduced ferredoxin + Acetyl-CoA + CO2 + 2 H+ <=> 2 Oxidized ferredoxin + Pyruvate + CoA (R01196, EC 1.2.7.1). Catalysed by pyruvate-ferredoxin/flavodoxin oxidoreductase: nifJ (HRQ91_00950), nifJ (HRQ91_07980).
Acetyl-CoA <=> Pyruvate. Pyruvate + CoA + Oxidized flavodoxin <=> Acetyl-CoA + CO2 + Reduced flavodoxin (R10866, EC 1.2.8.1). Catalysed by pyruvate-ferredoxin/flavodoxin oxidoreductase: nifJ.
Pyruvate => Phosphoenolpyruvate. ATP + Pyruvate + Orthophosphate <=> AMP + Phosphoenolpyruvate + Diphosphate (R00206, EC 2.7.9.1). Catalysed by pyruvate, orthophosphate dikinase: HRQ91_00630.
Glycine => L-Serine. 5,10-Methylenetetrahydrofolate + Glycine + H2O <=> Tetrahydrofolate + L-Serine (R00945, EC 2.1.2.1). Catalysed by glycine hydroxymethyltransferase: HRQ91_09825.
(S)-Malate <=> Pyruvate. (S)-Malate + NAD+ <=> Pyruvate + CO2 + NADH + H+ (R00214, EC 1.1.1.38). Catalysed by malate dehydrogenase (oxaloacetate-decarboxylating): HRQ91_11050.
Acetate => Acetyl-CoA. ATP + Acetate + CoA <=> AMP + Diphosphate + Acetyl-CoA (R00235, EC 6.2.1.1). Catalysed by acetyl-CoA synthetase: HRQ91_08735.
Formate + Tetrahydrofolate => 10-Formyltetrahydrofolate. Tetrahydrofolate + Formate + ATP <=> ADP + Orthophosphate + 10-Formyltetrahydrofolate (R00943, EC 6.3.4.3). Catalysed by formate--tetrahydrofolate ligase: HRQ91_08335.
10-Formyltetrahydrofolate => 5,10-Methenyltetrahydrofolate. 5,10-Methenyltetrahydrofolate + H2O <=> 10-Formyltetrahydrofolate + H+ (R01655, EC 3.5.4.9). Catalysed by methylenetetrahydrofolate dehydrogenase (NADP+) / methenyltetrahydrofolate cyclohydrolase: HRQ91_09410.
5,10-Methenyltetrahydrofolate => 5,10-Methylenetetrahydrofolate. 5,10-Methylenetetrahydrofolate + NADP+ <=> 5,10-Methenyltetrahydrofolate + NADPH (R01220, EC 1.5.1.5). Catalysed by methylenetetrahydrofolate dehydrogenase (NADP+) / methenyltetrahydrofolate cyclohydrolase: HRQ91_09410.
3-Oxopropanoate => Acetyl-CoA. 3-Oxopropanoate + CoA + NAD+ <=> Acetyl-CoA + CO2 + NADH + H+ (R00705, EC 1.2.1.18, 1.2.1.27). Catalysed by malonate-semialdehyde dehydrogenase (acetylating) / methylmalonate-semialdehyde dehydrogenase: HRQ91_07070.
3-Oxopropanoate => Acetyl-CoA. 3-Oxopropanoate + CoA + NADP+ <=> Acetyl-CoA + CO2 + NADPH + H+ (R00706, EC 1.2.1.18). Catalysed by malonate-semialdehyde dehydrogenase (acetylating) / methylmalonate-semialdehyde dehydrogenase: HRQ91_07070.
D-Ribose 5-phosphate <=> 5-Phospho-alpha-D-ribose 1-diphosphate. ATP + D-Ribose 5-phosphate <=> AMP + 5-Phospho-alpha-D-ribose 1-diphosphate (R01049, EC 2.7.6.1). Catalysed by ribose-phosphate pyrophosphokinase: prs (HRQ91_11090).
Crotonoyl-CoA => Butanoyl-CoA. Butanoyl-CoA + NAD+ <=> Crotonoyl-CoA + NADH + H+ (R01171, EC 1.3.1.44). Catalysed by enoyl-[acyl-carrier protein] reductase / trans-2-enoyl-CoA reductase (NAD+): HRQ91_10585.
alpha-D-Glucose 6-phosphate <=> beta-D-Fructose 6-phosphate (R02740, EC 5.3.1.9). Catalysed by glucose-6-phosphate isomerase: HRQ91_10230.

The pathway described above: Carbon metabolism - Treponema parvum
KEGG pathway tpav01200
Class: Pathway map

Modules complete in this genome
Serine biosynthesis, glycerate-3P => serine (M00020)
Cysteine biosynthesis, serine => cysteine (M00021)
Citrate cycle, first carbon oxidation, oxaloacetate => 2-oxoglutarate (M00010)
PRPP biosynthesis, ribose-5P => PRPP (M00005)
Phosphate acetyltransferase-acetate kinase pathway, acetyl-CoA => acetate (M00579)
Pyruvate oxidation, pyruvate => acetyl-CoA (M00307)
